Pentose and glucuronate interconversions in Nitrosococcus halophilus (strain Nc4)
Subsystem of Path2Models BMID000000141133, a genome-scale metabolic model of Nitrosococcus halophilus (strain Nc4). It holds 4 reactions and 9 genes.
The model assigns no subsystems; reactions are grouped by the KEGG pathway of their KEGG reaction, so a group may be only a fragment of its pathway. Arrows are two-way because the pipeline did not curate directions.

- D-xylulose 5-phosphate(2-) ⇌ D-ribulose 5-phosphate(2-) in the intracellular. D-Ribulose-5-phosphate 3-epimerase (EC 5.1.3.1), encoded by Nhal_0686 or MetaCyc_GHH2_694_MONOMER.
- H(+) + diphosphate(3-) + UDP-D-glucose(2-) ⇌ H(+) + UTP (3-) + alpha-D-glucose 1-phosphate(2-) in the intracellular. UTP:alpha-D-glucose-1-phosphate uridylyltransferase (EC 2.7.7.9), encoded by Nhal_2429 or MetaCyc_GHH2_2465_MONOMER.
- H2O + UDP-D-glucose(2-) + 2 NAD(+) ⇌ 3 H(+) + 2 NADH(2-) + UDP-alpha-D-glucuronate(3-) in the intracellular. UDP-glucose:NAD+ 6-oxidoreductase (EC 1.1.1.22), encoded by Nhal_3283 or MetaCyc_GHH2_3330_MONOMER.
- H2O + NADP(+) + 2,5-dioxopentanoate ⇌ 2 H(+) + 2-oxoglutarate + NADPH in the intracellular. 2,5-dioxopentanoate:NADP+ 5-oxidoreductase (EC 1.2.1.-, 1.2.1.26, 1.2.1.3), encoded by Nhal_1431 or Nhal_1912 or Nhal_3492.

Genes: Nhal_0686, MetaCyc_GHH2_694_MONOMER, Nhal_2429, MetaCyc_GHH2_2465_MONOMER, Nhal_3283, MetaCyc_GHH2_3330_MONOMER, Nhal_1431, Nhal_1912, Nhal_3492